MetaCyc:L-arginine biosynthesis I (via L-ornithine) in an organism or community that the file does not name
Subsystem of Model Exported from COBRA Toolbox (emilpaulitz/PCM), a genome-scale metabolic model of an organism or community that the file does not name. It holds 6 reactions and 5 genes.

- H2O, water + 2 Adenosine 5-triphosphate + Glutamine + Bicarbonate + 3.20594 prot_G00080 + 1.25706 prot_G00931 → 2 Adenosine 5-diphosphate + Orthophosphate + Glutamate + 2 H+, proton + Carbamoyl phosphate in the chloroplast. CBP synthase (EC 6.3.5.5), encoded by ATYo_0_1G36900 and ATYo_0_3G36730. Rhea 18633, 18634; KEGG R00575; MetaNetX MNXR96485.
- L-Arginine + 2 H+, proton + Fumarate + 0.00456513 prot_G01385 → N-(L-Arginino)succinate in the chloroplast. 2-(Nomega-L-arginino)succinate arginine-lyase (fumarate-forming) (reversible) (EC 4.3.2.1), encoded by ATYo_0_5G19120. Rhea 24020, 24021; KEGG R01086; MetaNetX MNXR138059.
- N-(L-Arginino)succinate + 0.00456513 prot_G01385 → L-Arginine + 2 H+, proton + Fumarate in the chloroplast. 2-(Nomega-L-arginino)succinate arginine-lyase (fumarate-forming) (EC 4.3.2.1), encoded by ATYo_0_5G19120. Rhea 24020, 24021; KEGG R01086; MetaNetX MNXR138059.
- L-Ornithine + Carbamoyl phosphate + 0.0126844 prot_G00177 → Orthophosphate + L-Citrulline in the chloroplast. Carbamoyl-phosphate:L-ornithine carbamoyltransferase (EC 2.1.3.3), encoded by ATYo_0_1G67700. Rhea 19513, 19514; KEGG R01398; MetaNetX MNXR102137.
- Orthophosphate + L-Citrulline + 0.105704 prot_G00177 → L-Ornithine + Carbamoyl phosphate in the chloroplast. Carbamoyl-phosphate:L-ornithine carbamoyltransferase (reversible) (EC 2.1.3.3), encoded by ATYo_0_1G67700. Rhea 19513, 19514; KEGG R01398; MetaNetX MNXR102137.
- Adenosine 5-triphosphate + Aspartate + L-Citrulline + 0.723137 prot_G00976 → Adenosine 5-monophosphate + Diphosphate, Pyrophosphate + N-(L-Arginino)succinate in the chloroplast. L-Citrulline:L-aspartate ligase (AMP-forming) (EC 6.3.4.5), encoded by ATYo_0_4G32110. Rhea 10932, 10933; KEGG R01954; MetaNetX MNXR138060.